# Shigellosis - Salmonella enterica subsp. enterica serovar Typhimurium SL1344
KEGG pathway sey05131
Organism: Salmonella enterica subsp. enterica serovar Typhimurium SL1344 (Prokaryotes > Bacteria > Enterobacteria > Salmonella)
Derived from the reference map by orthology, which does not show that the pathway is active here.
Class: Human Diseases > Infectious disease: bacterial

Shigellosis, or bacillary dysentery, is an intestinal infection caused by Shigella, a genus of enterobacteria. Shigella are potential food-borne pathogens that are capable of colonizing the intestinal epithelium by exploiting epithelial-cell functions and circumventing the host innate immune response. During basolateral entry into the host-cell cytoplasm, Shigella deliver a subset of effectors into the host cells through the type III secretion system. The effectors induce membrane ruffling through the stimulation of the Rac1-WAVE-Arp2/3 pathway, enabling bacterial entry into the epithelial cells. During multiplication within the cells, Shigella secrete another subset of effectors. VirG induces actin polymerization at one pole of the bacteria, allowing the bacteria to spread intracellularly and to infect adjacent cells. OspF, OspG and IpaH(9.8) downregulate the production of proinflammatory cytokines such as IL-8, helping bacteria circumvent the innate immune response.

[Interactions and regulation (reference wiring, genes placed by orthology)]
- sopB activates 1-Phosphatidyl-1D-myo-inositol 5-phosphate.

[Genes]
- fliC (SL1344_1888): flagellin [K02406]
- fljB (SL1344_2756): flagellin [K02406]
- ssaG (SL1344_1340): Type III secretion system apparatus [K03221]
- prgI (SL1344_2853): type III secretion system apparatus [K03221]
- stbA (SL1344_0335): probable fimbrial protein [K07345]
- fimA (SL1344_0536): type-1 fimbrial protein, a chain precursor [K07345]
- sopB (SL1344_1030): Type III secretion system effector protein. Activates Cdc42, RhoG, AktA and chloride secretion through its inositol phosphatase activity and disrupts tight junctions [K13085; EC 3.1.3.78]
- sipA (SL1344_2861): pathogenicity island 1 Type III secretion system effector protein-involved in actin bundling and polymerisation leading to epithelial cell invasion and formation of the SCV [K13284]
- sipB (SL1344_2864): pathogenicity island 1 Type III secretion system effector protein [K13285]
- sipC (SL1344_2863): pathogenicity island 1 Type III secretion system effector protein-involved in bacterial entry by actin bundling and part of the Translocon [K13286]
- sipD (SL1344_2862): pathogenicity island 1 Type III secretion system apparatus-part of the Translocon [K13287]
- spvC (SL1344_P1_0069): Salmonella plasmid virulence protein [K13450; EC 4.2.3.-]
- prgJ (SL1344_2852): type III secretion system apparatus [K22487]
